Phenylalanine, tyrosine and tryptophan biosynthesis in an organism or community that the file does not name
Subsystem of P1_F7 (Mvgnu/glyclact), a genome-scale metabolic model of an organism or community that the file does not name. It holds 3 reactions and 3 genes.
The model file names no subsystems; reactions are grouped by the subsystem or pathway that their identifiers have in BiGG, VMH, KEGG or MetaCyc, so a group may be only a fragment of its pathway.

- 3-(4-Hydroxyphenyl)pyruvate + H+ <=> 4-Hydroxyphenylacetaldehyde + CO2 in the cytosol. C4HP, encoded by GPOEDKCD_02353.
- 2 Oxoadipate + CoA + 5 H+ + NAD+ <=> CO2 + Glutaryl-CoA + NADH in the cytosol. O2XOADOX, encoded by GPOEDKCD_02851.
- 3-Dehydroshikimate + H+ + NADH => NAD+ + Shikimate in the cytosol. SKDH_1, encoded by GPOEDKCD_01124.